# Salmonella infection - Salmonella enterica subsp. enterica serovar Gallinarum/pullorum CDC1983-67
KEGG pathway sega05132
Organism: Salmonella enterica subsp. enterica serovar Gallinarum/pullorum CDC1983-67 (Prokaryotes > Bacteria > Enterobacteria > Salmonella)
The steps and any description are KEGG's general ones. This genome's genes are matched to them by orthology.
Class: Human Diseases > Infectious disease: bacterial

Salmonella infection usually presents as a self-limiting gastroenteritis or the more severe typhoid fever and bacteremia. The common disease-causing Salmonella species in human is a single species, Salmonella enterica, which has numerous serovars. Following intestinal colonization Salmonella inject effector proteins into the host cells using a type III secretion system (T3SS), T3SS1. Then a small group of effector proteins induce rearrangement of the actin cytoskeleton resulting in membrane ruffles and rapid internalization of the bacteria.The T3SS2 is responsible for translocating effector proteins that direct Salmonella-containing vacuole (SCV) maturation. The majority of the bacteria are known to survive and replicate in SCV.

## Genes
* sopB (SPUCDC_1952): cell invasion protein [K13085; EC 3.1.3.78]
* sifA (SPUCDC_1027): putative virulence determinant [K15347]
* SPUCDC_2022: putative sopD2 type III secretion system effector protein [K23936]
* SPUCDC_2757: exported protein [K15352]
* sseF (SPUCDC_1220): putative pathogenicity island effector protein [K15350]
* sseG (SPUCDC_1221): putative pathogenicity island effector protein [K15351]
* sseJ (SPUCDC_1447): salmonella translocated effector protein [K15349]
* sipC (SPUCDC_2867): pathogenicity island 1 effector protein [K13286]
* sipA (SPUCDC_2865): pathogenicity island 1 effector protein [K13284]
* sopE2 (SPUCDC_1675): invasion-associated secreted effector protein [K13741]
* sptP (SPUCDC_2861): tyrosine phosphatase [K13740]
* fljB (SPUCDC_1832): flagellin [K02406]
* htpG (SPUCDC_2462): heat shock protein HtpG [K04079]
* pipA (SPUCDC_1955): pathogenicity island protein [K23941]
* avrA (SPUCDC_2848): pathogenicity island membrane protein [K08598]
* SPUCDC_0604: hypothetical protein [K18015; EC 3.4.22.-]
* gapA (SPUCDC_1094): glyceraldehyde 3-phosphate dehydrogenase A [K00134; EC 1.2.1.12]
* trxA (SPUCDC_3496): thioredoxin [K03671]
* prgJ (SPUCDC_2855): pathogenicity 1 island effector protein [K22487]
* ssaG (SPUCDC_1222): putative pathogenicity island protein [K03221]
* prgI (SPUCDC_2856): pathogenicity 1 island effector protein [K03221]
* sipB (SPUCDC_2868): pathogenicity island 1 effector protein [K13285]
